Carbon fixation pathways in prokaryotes in an organism that the file does not name
Subsystem of halo_keggmodel_20 (Halo-GEM), a genome-scale metabolic model of an organism that the file does not name. It holds 29 reactions and 54 genes.

1. formate:NADP+ oxidoreductase, EC 1.17.1.10
   NADP+ + Formate <=> NADPH + CO2 + H+  (system)
   Genes: g2354
   Note: Included by getKEGGModelFromOrganism (using HMMs)

2. ATP:pyruvate,water phosphotransferase, EC 2.7.9.2
   H2O + ATP + Pyruvate <=> Orthophosphate + AMP + Phosphoenolpyruvate  (system)
   Genes: g3685
   Note: Included by getKEGGModelFromOrganism (using HMMs)

3. ATP:pyruvate,phosphate phosphotransferase, EC 2.7.9.1
   ATP + Orthophosphate + Pyruvate <=> Diphosphate + AMP + Phosphoenolpyruvate  (system)
   Genes: g3044 or g0605
   Note: Included by getKEGGModelFromOrganism (using HMMs)

4. phosphate:oxaloacetate carboxy-lyase (adding phosphate;phosphoenolpyruvate-forming);, EC 4.1.1.31
   Orthophosphate + Oxaloacetate <=> H2O + CO2 + Phosphoenolpyruvate  (system)
   Genes: g0270
   Note: Included by getKEGGModelFromOrganism (using HMMs)

5. Acetate:CoA ligase (AMP-forming), EC 6.2.1.1
   ATP + CoA + Acetate <=> Diphosphate + AMP + Acetyl-CoA  (system)
   Genes: g1128 or g3282
   Note: Included by getKEGGModelFromOrganism (using HMMs)

6. acetyl-CoA:phosphate acetyltransferase, EC 2.3.1.8
   Orthophosphate + Acetyl-CoA <=> CoA + Acetyl phosphate  (system)
   Genes: g0105 or g2904
   Note: Included by getKEGGModelFromOrganism (using HMMs)

7. ATP:acetate phosphotransferase, EC 2.7.2.1, 2.7.2.15
   ATP + Acetate <=> ADP + Acetyl phosphate  (system)
   Genes: g2905 or g0103
   Note: Included by getKEGGModelFromOrganism (using HMMs)

8. Acetyl-CoA:acetyl-CoA C-acetyltransferase, EC 2.3.1.9
   2 Acetyl-CoA <=> CoA + Acetoacetyl-CoA  (system)
   Genes: g2299 or g3280 or g3298 or g2206
   Note: Included by getKEGGModelFromOrganism (using HMMs)

9. (S)-3-Hydroxybutanoyl-CoA:NAD+ oxidoreductase, EC 1.1.1.35
   NAD+ + (S)-3-Hydroxybutanoyl-CoA <=> NADH + H+ + Acetoacetyl-CoA  (system)
   Genes: g2964 or g3307 or g2965 or g1729 or g1628
   Note: Included by getKEGGModelFromOrganism (using HMMs)

10. acetyl-CoA:carbon-dioxide ligase (ADP-forming), EC 6.4.1.2
   ATP + Acetyl-CoA + HCO3- <=> ADP + Orthophosphate + Malonyl-CoA  (system)
   Genes: g0255 or g0079 or g2476 or g3638 or g0078
   Note: Included by getKEGGModelFromOrganism (using HMMs)

11. Isocitrate:NADP+ oxidoreductase (decarboxylating), EC 1.1.1.42
   NADP+ + Isocitrate <=> NADPH + CO2 + 2-Oxoglutarate + H+  (system)
   Genes: g3080
   Note: Included by getKEGGModelFromOrganism (using HMMs)

12. (S)-malate:NAD+ oxidoreductase, EC 1.1.1.37, 1.1.1.299
   NAD+ + (S)-Malate <=> NADH + Oxaloacetate + H+  (system)
   Genes: g0610
   Note: Included by getKEGGModelFromOrganism (using HMMs)

13. Pyruvate:carbon-dioxide ligase (ADP-forming), EC 6.4.1.1
   ATP + Pyruvate + HCO3- <=> ADP + Orthophosphate + Oxaloacetate  (system)
   Genes: g2704 or g0079
   Note: Included by getKEGGModelFromOrganism (using HMMs)

14. propanoyl-CoA:NADP+ 2-oxidoreductase;, EC 1.3.1.84, 1.3.1.-
   NADP+ + Propanoyl-CoA <=> NADPH + H+ + Propenoyl-CoA  (system)
   Genes: g0863
   Note: Included by getKEGGModelFromOrganism (using HMMs)

15. 3-Hydroxypropionyl-CoA hydro-lyase, EC 4.2.1.17, 4.2.1.116
   3-Hydroxypropionyl-CoA <=> H2O + Propenoyl-CoA  (system)
   Genes: g3307 or g2965 or g1729 or g1628 or g2509 or g0244 or g1178
   Note: Included by getKEGGModelFromOrganism (using HMMs)

16. (S)-malate hydro-lyase (fumarate-forming), EC 4.2.1.2
   (S)-Malate <=> H2O + Fumarate  (system)
   Genes: g3905 or g3660
   Note: Included by getKEGGModelFromOrganism (using HMMs)

17. succinate:NAD+ oxidoreductase, EC 1.3.1.6
   NAD+ + Succinate <=> NADH + H+ + Fumarate  (system)
   Genes: g0137
   Note: Included by getKEGGModelFromOrganism (using HMMs)

18. succinate:quinone oxidoreductase, EC 1.3.5.1, 1.3.5.4
   Succinate + Quinone <=> Fumarate + Hydroquinone (C15603)  (system)
   Genes: g3029 or g0137 or g3030 or g0136 or g3028 or g0135 or g0134
   Note: Included by getKEGGModelFromOrganism (using HMMs)

19. citrate hydro-lyase (cis-aconitate-forming), EC 4.2.1.3
   Citrate <=> H2O + cis-Aconitate  (system)
   Genes: g1297 or g3230 or g3688 or g3689
   Note: Included by getKEGGModelFromOrganism (using HMMs)

20. isocitrate hydro-lyase (cis-aconitate-forming), EC 4.2.1.3
   Isocitrate <=> H2O + cis-Aconitate  (system)
   Genes: g1297 or g3230 or g3688 or g3689
   Note: Included by getKEGGModelFromOrganism (using HMMs)

21. propanoyl-CoA:carbon-dioxide ligase (ADP-forming), EC 6.4.1.3
   ATP + Propanoyl-CoA + HCO3- <=> ADP + Orthophosphate + (S)-Methylmalonyl-CoA  (system)
   Genes: g0255 or g0253 or g0079
   Note: Included by getKEGGModelFromOrganism (using HMMs)

22. (S)-3-hydroxybutanoyl-CoA hydro-lyase, EC 4.2.1.17
   (S)-3-Hydroxybutanoyl-CoA <=> H2O + Crotonoyl-CoA  (system)
   Genes: g2964 or g3307 or g2965 or g1729 or g1628 or g2509 or g0244 or g1178
   Note: Included by getKEGGModelFromOrganism (using HMMs)

23. 5-methyltetrahydrofolate:NAD+ oxidoreductase, EC 1.5.1.20
   NAD+ + 5-Methyltetrahydrofolate <=> NADH + H+ + 5,10-Methylenetetrahydrofolate  (system)
   Genes: g1988 or g2505
   Note: Included by getKEGGModelFromOrganism (using HMMs)

24. 5,10-methylenetetrahydrofolate:NADP+ oxidoreductase, EC 1.5.1.5
   NADP+ + 5,10-Methylenetetrahydrofolate <=> NADPH + 5,10-Methenyltetrahydrofolate  (system)
   Genes: g2507 or g3915
   Note: Included by getKEGGModelFromOrganism (using HMMs)

25. 5,10-Methenyltetrahydrofolate 5-hydrolase (decyclizing), EC 3.5.4.9
   H2O + 5,10-Methenyltetrahydrofolate <=> H+ + 10-Formyltetrahydrofolate  (system)
   Genes: g2507 or g3915
   Note: Included by getKEGGModelFromOrganism (using HMMs)

26. 4-hydroxybutanoate:NADP+ oxidoreductase, EC 1.1.1.-
   NADP+ + 4-Hydroxybutanoic acid <=> NADPH + H+ + Succinate semialdehyde  (system)
   Genes: g0863
   Note: Included by getKEGGModelFromOrganism (using HMMs)

27. 3-hydroxypropionate:NADP+ oxidoreductase, EC 1.1.1.298, 1.1.1.-
   NADP+ + 3-Hydroxypropanoate <=> NADPH + H+ + 3-Oxopropanoate  (system)
   Genes: g2857
   Note: Included by getKEGGModelFromOrganism (using HMMs)

28. Succinate:CoA ligase (ADP-forming), EC 6.2.1.5
   ATP + CoA + Succinate <=> ADP + Orthophosphate + Succinyl-CoA  (system)
   Genes: g3035 or g3034
   Note: Included by getKEGGModelFromOrganism (using HMMs)

29. succinyl-CoA:(S)-malate CoA-transferase, EC 2.8.3.22
   Succinyl-CoA + (S)-Malate <=> Succinate + L-Malyl-CoA  (system)
   Genes: g2670
   Note: Included by getKEGGModelFromOrganism (using HMMs)